bin50.mdl (vicru93/Community-scale-metabolic-modelling-in-AD): Lysine degradation
Organism: an organism or community that the file does not name
4 reactions and 9 genes.
The model file names no subsystems; reactions are grouped by the subsystem or pathway that their identifiers have in BiGG, VMH, KEGG or MetaCyc, so a group may be only a fragment of its pathway.

- H2O + NADP + Saccharopine <=> NADPH + 2-Oxoglutarate + L-Lysine + H+ in the cytosol. N6-(L-1,3-Dicarboxypropyl)-L-lysine:NADP+ oxidoreductase (L-lysine-forming) (EC 1.5.1.8), encoded by bin50.fa_assembly.RAST.CDS.614. Rhea 19376, 19375; KEGG R00716; MetaNetX MNXR104238.
- Butyrate + Acetoacetyl-CoA => Butyryl-CoA + Acetoacetate in the cytosol. Butanoyl-CoA:acetoacetate CoA-transferase (EC 2.8.3.9), encoded by (bin50.fa_assembly.RAST.CDS.1994 and bin50.fa_assembly.RAST.CDS.1994_mRNA) or (bin50.fa_assembly.RAST.CDS.2006_mRNA and bin50.fa_assembly.RAST.CDS.1995_mRNA and bin50.fa_assembly.RAST.CDS.1995 and bin50.fa_assembly.RAST.CDS.2006) or (bin50.fa_assembly.RAST.CDS.2005_mRNA and bin50.fa_assembly.RAST.CDS.2005). Rhea 12963, 12964; KEGG R01365; MetaNetX MNXR106951.
- H2O + NAD + Saccharopine <=> NADH + L-Glutamate + H+ + 2-Aminoadipate 6-semialdehyde in the cytosol. N6-(L-1,3-Dicarboxypropyl)-L-lysine:NAD+ oxidoreductase (EC 1.5.1.9), encoded by bin50.fa_assembly.RAST.CDS.614. Rhea 24523; KEGG R02313; MetaNetX MNXR105347.
- 2-Oxo-6-aminocaproate => H2O + H+ + delta1-Piperideine-2-carboxylate in the cytosol. 6-Amino-2-oxohexanoate cyclation, no gene assigned. Rhea 31070; KEGG R04175; MetaNetX MNXR95853.